Exchange and demand reactions in Manihot esculenta
Subsystem of Manihot_esculenta_SEED_model (dengxiao01/model_contorl), a genome-scale metabolic model of Manihot esculenta. It holds 18 reactions.

Boundary reactions, mitochondria_0, both ways: S-Adenosyl-4-methylthio-2-oxobutanoate; S-Adenosyl-4-methylthio-2-oxobutanoate.

Boundary reactions, extracellular_0, both ways: K+; Sulfate; H2O; CO2; O2; Urea; H+; Cl-; Nitrite; Nitrate; Phosphate; Sucrose; NH3; CO; hn.

Boundary reactions, cytosol_0, both ways: Biomass.